One subsystem of Enterobacter-Hormaechei (paromita98/RECONSTRUCTION-OF-GENOME-SCALE-METABOLIC-MODEL), a genome-scale metabolic model of Enterobacter hormaechei: 29 reactions and 4 genes.

1. Succinyl-CoA:acetyl-CoA C-acyltransferase, EC 2.3.1.16
   CoA + 3-Oxoadipyl-CoA -> Acetyl-CoA + Succinyl-CoA  (cytosol)
   Genes: NZ_CP035385_1_2227437_2228636 or NZ_CP035385_1_3798799_3797633

2. acetyl-CoA:propanoyl-CoA 2-C-acetyltransferase, EC 2.3.1.16
   Acetyl-CoA + Propionyl-CoA <-> CoA + 2-Methylacetoacetyl-CoA  (cytosol)
   Genes: NZ_CP035385_1_2227437_2228636 or NZ_CP035385_1_3798799_3797633

3. butanoyl-CoA:acetyl-CoA C-butanoyltransferase, EC 2.3.1.16, 2.3.1.9
   Acetyl-CoA + Butyryl-CoA <-> CoA + 3-Oxohexanoyl-CoA  (cytosol)
   Genes: NZ_CP035385_1_2227437_2228636 or NZ_CP035385_1_3798799_3797633

4. (3R)-3-Hydroxyacyl-CoA:NADP+ oxidoreductase, EC 1.1.1.36
   H+ + NADPH + 3-Oxohexanoyl-CoA <-> NADP + (R)-Hydroxyhexanoyl-CoA  (cytosol)
   Genes: NZ_CP035385_1_3338516_3336381 or NZ_CP035385_1_4609742_4611928

5. Octanoyl-CoA:acetyl-CoA C-acyltransferase, EC 2.3.1.16
   Acetyl-CoA + Octanoyl-CoA <-> CoA + 3-Oxodecanoyl-CoA  (cytosol)
   Genes: NZ_CP035385_1_2227437_2228636 or NZ_CP035385_1_3798799_3797633

6. (3R)-3-Hydroxyacyl-CoA:NADP+ oxidoreductase, EC 1.1.1.36
   H+ + NADPH + 3-Oxodecanoyl-CoA <-> NADP + (R)-Hydroxydecanoyl-CoA  (cytosol)
   Genes: NZ_CP035385_1_3338516_3336381 or NZ_CP035385_1_4609742_4611928

7. myristoyl-CoA:acetylCoA C-myristoyltransferase, EC 2.3.1.16
   Acetyl-CoA + Myristoyl-CoA <-> CoA + 3-Oxopalmitoyl-CoA  (cytosol)
   Genes: NZ_CP035385_1_2227437_2228636 or NZ_CP035385_1_3798799_3797633

8. Decanoyl-CoA:acetyl-CoA C-acyltransferase, EC 2.3.1.16
   Acetyl-CoA + Decanoyl-CoA <-> CoA + 3-Oxododecanoyl-CoA  (cytosol)
   Genes: NZ_CP035385_1_2227437_2228636 or NZ_CP035385_1_3798799_3797633

9. (R)-Hydroxyacyl-CoA:NADP oxidoreductase, EC 1.1.1.36
   H+ + NADPH + 3-Oxododecanoyl-CoA <-> NADP + (R)-3-Hydroxydodecanoyl-CoA  (cytosol)
   Genes: NZ_CP035385_1_3338516_3336381 or NZ_CP035385_1_4609742_4611928

10. Hexanoyl-CoA:acetyl-CoA C-acyltransferase, EC 2.3.1.16
   Acetyl-CoA + Hexanoyl-CoA <-> CoA + 3-Oxooctanoyl-CoA  (cytosol)
   Genes: NZ_CP035385_1_2227437_2228636 or NZ_CP035385_1_3798799_3797633

11. (3R)-3-Hydroxyacyl-CoA:NADP+ oxidoreductase, EC 1.1.1.36
   H+ + NADPH + 3-Oxooctanoyl-CoA <-> NADP + (R)-Hydroxyoctanoyl-CoA  (cytosol)
   Genes: NZ_CP035385_1_3338516_3336381 or NZ_CP035385_1_4609742_4611928

12. rxn03796, EC 2.3.1.16
   CoA + Benzoyl acetyl-CoA <-> H+ + Acetyl-CoA + Benzoyl-CoA  (cytosol)
   Genes: NZ_CP035385_1_2227437_2228636 or NZ_CP035385_1_3798799_3797633

13. Acyl-CoA:acetyl-CoA C-acyltransferase, EC 2.3.1.16
   Acetyl-CoA + Acyl-CoA <-> CoA + 3-Oxoacyl-CoA  (cytosol)
   Genes: NZ_CP035385_1_2227437_2228636 or NZ_CP035385_1_3798799_3797633

14. (3R)-3-Hydroxyacyl-CoA:NADP+ oxidoreductase, EC 1.1.1.36
   NADP + (R)-3-Hydroxyacyl-CoA <-> H+ + NADPH + 3-Oxoacyl-CoA  (cytosol)
   Genes: NZ_CP035385_1_3338516_3336381 or NZ_CP035385_1_4609742_4611928

15. Lauroyl-CoA:acetyl-CoA C-acyltransferase, EC 2.3.1.16
   Acetyl-CoA + Lauroyl-CoA <-> CoA + 3-Oxotetradecanoyl-CoA  (cytosol)
   Genes: NZ_CP035385_1_2227437_2228636 or NZ_CP035385_1_3798799_3797633

16. (3R)-3-Hydroxyacyl-CoA:NADP+ oxidoreductase, EC 1.1.1.36
   H+ + NADPH + 3-Oxotetradecanoyl-CoA <-> NADP + (R)-3-hydroxytetradecanoyl-coa  (cytosol)
   Genes: NZ_CP035385_1_3338516_3336381 or NZ_CP035385_1_4609742_4611928

17. rxn07681, EC 2.3.1.16
   Acetyl-CoA + OPC6-CoA <-> CoA + 3-Oxo-OPC8-CoA  (cytosol)
   Genes: NZ_CP035385_1_2227437_2228636 or NZ_CP035385_1_3798799_3797633

18. rxn07685, EC 2.3.1.16
   Acetyl-CoA + OPC4-CoA <-> CoA + 3-Oxo-OPC6-CoA  (cytosol)
   Genes: NZ_CP035385_1_2227437_2228636 or NZ_CP035385_1_3798799_3797633

19. rxn07689, EC 2.3.1.16
   Acetyl-CoA + (+)-7-Isojasmonic acid CoA <-> CoA + 3-Oxo-OPC4-CoA  (cytosol)
   Genes: NZ_CP035385_1_2227437_2228636 or NZ_CP035385_1_3798799_3797633

20. rxn07727, EC 2.3.1.16
   Acetyl-CoA + (4Z,7Z,10Z,13Z,16Z,19Z)-Docosahexaenoyl-CoA <-> CoA + (6Z,9Z,12Z,15Z,18Z,21Z)-3-Oxotetracosahexa-6,9,12,15,18,21-enoyl-CoA  (cytosol)
   Genes: NZ_CP035385_1_2227437_2228636 or NZ_CP035385_1_3798799_3797633

21. rxn07743, EC 2.3.1.16
   Acetyl-CoA + (4Z,7Z,10Z,13Z,16Z)-Docosapentaenoyl-CoA <-> CoA + (6Z,9Z,12Z,15Z,18Z)-3-Oxotetracosapenta-6,9,12,15,18-enoyl-CoA  (cytosol)
   Genes: NZ_CP035385_1_2227437_2228636 or NZ_CP035385_1_3798799_3797633

22. 7-methyl-3-oxo-6-octenoyl-CoA:acetyl-CoA C-acyltransferase, EC 2.3.1.16
   CoA + 7-Methyl-3-oxo-6-octenoyl-CoA <-> Acetyl-CoA + 5-Methylhex-4-enoyl-CoA  (cytosol)
   Genes: NZ_CP035385_1_2227437_2228636 or NZ_CP035385_1_3798799_3797633

23. 3-methylcrotonyl-CoA:acetyl-CoA C-acyltransferase, EC 2.3.1.16
   CoA + 5-Methyl-3-oxo-4-hexenoyl-CoA <-> H+ + Acetyl-CoA + Dimethylacryloyl-CoA  (cytosol)
   Genes: NZ_CP035385_1_2227437_2228636 or NZ_CP035385_1_3798799_3797633

24. Butanoate:CoA ligase (AMP-forming), EC 6.2.1.3
   ATP + CoA + Butyrate -> PPi + H+ + AMP + Butyryl-CoA  (cytosol)

25. acetyl-CoA C-acyltransferase, putative / 3-ketoacyl-CoA thiolase, putative, EC 2.3.1.16
   CoA + 3alpha,7alpha-Dihydroxy-5beta-24-oxocholestanoyl-CoA -> Propionyl-CoA + Chenodeoxyglycocholoyl-CoA  (cytosol)
   Genes: NZ_CP035385_1_2227437_2228636 or NZ_CP035385_1_3798799_3797633

26. 3-ketoacyl-CoA thiolase, EC 2.3.1.16
   CoA + 3-Oxostearoyl-CoA -> H+ + Acetyl-CoA + Palmitoyl-CoA  (cytosol)
   Genes: NZ_CP035385_1_2227437_2228636 or NZ_CP035385_1_3798799_3797633

27. 3_Hydroxybutyryl_CoA_reductase, EC 1.1.1.36
   NAD + M_3_Hydroxybutyryl_CoA <-> 2 H+ + NADH + Acetoacetyl-CoA  (cytosol)
   Genes: NZ_CP035385_1_3338516_3336381 or NZ_CP035385_1_4609742_4611928

28. (R)-3-Hydroxybutanoyl-CoA:NADP+ oxidoreductase, EC 1.1.1.36
   H+ + NADPH + Acetoacetyl-CoA -> NADP + (R)-3-Hydroxybutanoyl-CoA  (cytosol)
   Genes: NZ_CP035385_1_3338516_3336381 or NZ_CP035385_1_4609742_4611928

29. (S)-3-Hydroxybutanoyl-CoA:NADP+ oxidoreductase, EC 1.1.1.36
   2 H+ + NADPH + Acetoacetyl-CoA -> NADP + 3-Hydroxybutanoyl-CoA  (cytosol)
   Genes: NZ_CP035385_1_3338516_3336381 or NZ_CP035385_1_4609742_4611928

Subsystem: 4-oxopentanoate degradation